NAD Metabolism in an organism or community that the file does not name
Subsystem of GintestinalisAssemblageAWB (maureencarey/paradigm), a genome-scale metabolic model of an organism or community that the file does not name. It holds 3 reactions and 2 genes.
The model file names no subsystems; reactions are grouped by the subsystem or pathway that their identifiers have in BiGG, VMH, KEGG or MetaCyc, so a group may be only a fragment of its pathway.

1. Purine nucleoside phosphorylase, EC 2.4.2.1
   Phosphate + N Ribosylnicotinamide C11H15N2O5 -> H+ + Nicotinamide + Alpha-D-Ribose 1-phosphate  (cytosol)
   Genes: GL50803_91348-t26_1-p1
   KEGG R02294; MetaNetX MNXR103048

2. Nucleotide phosphatase, EC 2.4.2.1
   H+ + Nicotinate + Alpha-D-Ribose 1-phosphate -> Nicotinate D-ribonucleoside + Phosphate  (cytosol)
   Genes: GL50803_91348-t26_1-p1
   KEGG R02295; MetaNetX MNXR102011

3. Nicotinate-mononucleotide adenylyltransferase, EC 6.3.5.1
   ATP + Deamino-NAD+ + L-Glutamine + H2O -> AMP + L-Glutamate + H+ + NAD+ + Diphosphate  (cytosol)
   Genes: GL50803_31530-t26_1-p1
   Rhea 24384, 24386; KEGG R00257; MetaNetX MNXR97678